Male whole body metabolic reconstruction, Harvetta. (Digital-Metabolic-Twin-Centre/gpuGEM): Transport, passive reabsorption (part 2 of 4)
Organism: Homo sapiens
884 reactions.

reaction | equation | compartment | EC | gene rule | PMID
Kidney_EX_asp_D(e)_[bcK]: Kidney asp D(e) [bcK] | D-Aspartate [extracellular space] => D-Aspartate [bcK] | several | - | - | -
Kidney_EX_asp_L(e)_[bcK]: Kidney asp L(e) [bcK] | L-Aspartic acid [extracellular space] => L-Aspartic acid [bcK] | several | - | - | -
Kidney_EX_bhb(e)_[bcK]: Kidney bhb(e) [bcK] | (R)-3-Hydroxybutyric acid [extracellular space] => (R)-3-Hydroxybutyric acid [bcK] | several | - | - | -
Kidney_EX_bildglcur(e)_[bcK]: Kidney bildglcur(e) [bcK] | Bilirubin diglucuronide [extracellular space] => Bilirubin diglucuronide [bcK] | several | - | - | -
Kidney_EX_bilglcur(e)_[bcK]: Kidney bilglcur(e) [bcK] | Mono(Glucosyluronic Acid)Bilirubin [extracellular space] => Mono(Glucosyluronic Acid)Bilirubin [bcK] | several | - | - | -
Kidney_EX_biliverd(e)_[bcK]: Kidney biliverd(e) [bcK] | Biliverdin [extracellular space] => Biliverdin [bcK] | several | - | - | -
Kidney_EX_btn(e)_[bcK]: Kidney btn(e) [bcK] | Biotin [extracellular space] => Biotin [bcK] | several | - | - | -
Kidney_EX_but(e)_[bcK]: Kidney but(e) [bcK] | Butyric acid [extracellular space] => Butyric acid [bcK] | several | - | - | -
Kidney_EX_c10crn(e)_[bcK]: Kidney c10crn(e) [bcK] | Decanoylcarnitine [extracellular space] => Decanoylcarnitine [bcK] | several | - | - | -
Kidney_EX_c12dc(e)_[bcK]: Kidney c12dc(e) [bcK] | Dodecanedioyl Carnitine [extracellular space] => Dodecanedioyl Carnitine [bcK] | several | - | - | -
Kidney_EX_c16dc(e)_[bcK]: Kidney c16dc(e) [bcK] | Hexadecanedioic Acid Mono-L-Carnitine Ester [extracellular space] => Hexadecanedioic Acid Mono-L-Carnitine Ester [bcK] | several | - | - | -
Kidney_EX_c3dc(e)_[bcK]: Kidney c3dc(e) [bcK] | Malonyl Carnitine [extracellular space] => Malonyl Carnitine [bcK] | several | - | - | -
Kidney_EX_c4crn(e)_[bcK]: Kidney c4crn(e) [bcK] | Butyrylcarnitine [extracellular space] => Butyrylcarnitine [bcK] | several | - | - | -
Kidney_EX_c4dc(e)_[bcK]: Kidney c4dc(e) [bcK] | Succinyl Carnitine [extracellular space] => Succinyl Carnitine [bcK] | several | - | - | -
Kidney_EX_c51crn(e)_[bcK]: Kidney c51crn(e) [bcK] | Tiglyl Carnitine [extracellular space] => Tiglyl Carnitine [bcK] | several | - | - | -
Kidney_EX_c5dc(e)_[bcK]: Kidney c5dc(e) [bcK] | Glutaryl Carnitine [extracellular space] => Glutaryl Carnitine [bcK] | several | - | - | -
Kidney_EX_c6crn(e)_[bcK]: Kidney c6crn(e) [bcK] | Hexanoyl Carnitine [extracellular space] => Hexanoyl Carnitine [bcK] | several | - | - | -
Kidney_EX_c6dc(e)_[bcK]: Kidney c6dc(e) [bcK] | Adipoyl Carnitine [extracellular space] => Adipoyl Carnitine [bcK] | several | - | - | -
Kidney_EX_c8crn(e)_[bcK]: Kidney c8crn(e) [bcK] | L-Octanoylcarnitine [extracellular space] => L-Octanoylcarnitine [bcK] | several | - | - | -
Kidney_EX_c8dc(e)_[bcK]: Kidney c8dc(e) [bcK] | Suberyl Carnitine [extracellular space] => Suberyl Carnitine [bcK] | several | - | - | -
Kidney_EX_ca24g(e)_[bcK]: Kidney ca24g(e) [bcK] | "Cholic acid-24glucuronide, CA-24G" [extracellular space] => "Cholic acid-24glucuronide, CA-24G" [bcK] | several | - | - | -
Kidney_EX_cala(e)_[bcK]: Kidney cala(e) [bcK] | Ureidopropionic acid [extracellular space] => Ureidopropionic acid [bcK] | several | - | - | -
Kidney_EX_camp(e)_[bcK]: Kidney camp(e) [bcK] | Cyclic AMP [extracellular space] => Cyclic AMP [bcK] | several | - | - | -
Kidney_EX_caproic(e)_[bcK]: Kidney caproic(e) [bcK] | Caproate (6:0) [extracellular space] => Caproate (6:0) [bcK] | several | - | - | -
Kidney_EX_carn(e)_[bcK]: Kidney carn(e) [bcK] | Carnosine [extracellular space] => Carnosine [bcK] | several | - | - | -
Kidney_EX_cbasp(e)_[bcK]: Kidney cbasp(e) [bcK] | Ureidosuccinic acid [extracellular space] => Ureidosuccinic acid [bcK] | several | - | - | -
Kidney_EX_cdp(e)_[bcK]: Kidney cdp(e) [bcK] | CDP [extracellular space] => CDP [bcK] | several | - | - | -
Kidney_EX_cgly(e)_[bcK]: Kidney cgly(e) [bcK] | Cysteinylglycine [extracellular space] => Cysteinylglycine [bcK] | several | - | - | -
Kidney_EX_chol(e)_[bcK]: Kidney chol(e) [bcK] | Choline [extracellular space] => Choline [bcK] | several | - | - | -
Kidney_EX_cholate(e)_[bcK]: Kidney cholate(e) [bcK] | Cholic acid [extracellular space] => Cholic acid [bcK] | several | - | - | -
Kidney_EX_chsterol(e)_[bcK]: Kidney chsterol(e) [bcK] | Cholesterol [extracellular space] => Cholesterol [bcK] | several | - | - | -
Kidney_EX_chsterols(e)_[bcK]: Kidney chsterols(e) [bcK] | Cholesterol sulfate [extracellular space] => Cholesterol sulfate [bcK] | several | - | - | -
Kidney_EX_citr_L(e)_[bcK]: Kidney citr L(e) [bcK] | Citrulline [extracellular space] => Citrulline [bcK] | several | - | - | -
Kidney_EX_cmp(e)_[bcK]: Kidney cmp(e) [bcK] | Cytidine monophosphate [extracellular space] => Cytidine monophosphate [bcK] | several | - | - | -
Kidney_EX_co(e)_[bcK]: Kidney co(e) [bcK] | Carbon monoxide [extracellular space] => Carbon monoxide [bcK] | several | - | - | -
Kidney_EX_co2(e)_[bcK]: Kidney co2(e) [bcK] | Carbon dioxide [extracellular space] => Carbon dioxide [bcK] | several | - | - | -
Kidney_EX_core4(e)_[bcK]: Kidney core4(e) [bcK] | Core 4 [extracellular space] => Core 4 [bcK] | several | - | - | -
Kidney_EX_cortsn(e)_[bcK]: Kidney cortsn(e) [bcK] | Cortisone [extracellular space] => Cortisone [bcK] | several | - | - | -
Kidney_EX_cpppg1(e)_[bcK]: Kidney cpppg1(e) [bcK] | Coproporphyrinogen I [extracellular space] => Coproporphyrinogen I [bcK] | several | - | - | -
Kidney_EX_creat(e)_[bcK]: Kidney creat(e) [bcK] | Creatine [extracellular space] => Creatine [bcK] | several | - | - | -
Kidney_EX_crm_hs(e)_[bcK]: Kidney crm hs(e) [bcK] | N-Acylsphingosine [extracellular space] => N-Acylsphingosine [bcK] | several | - | - | -
Kidney_EX_crmp_hs(e)_[bcK]: Kidney crmp hs(e) [bcK] | Ceramide 1-Phosphate [extracellular space] => Ceramide 1-Phosphate [bcK] | several | - | - | -
Kidney_EX_crn(e)_[bcK]: Kidney crn(e) [bcK] | L-Carnitine [extracellular space] => L-Carnitine [bcK] | several | - | - | -
Kidney_EX_crtn(e)_[bcK]: Kidney crtn(e) [bcK] | Creatinine [extracellular space] => Creatinine [bcK] | several | - | - | -
Kidney_EX_crtsl(e)_[bcK]: Kidney crtsl(e) [bcK] | Cortisol [extracellular space] => Cortisol [bcK] | several | - | - | -
Kidney_EX_crtstrn(e)_[bcK]: Kidney crtstrn(e) [bcK] | Corticosterone [extracellular space] => Corticosterone [bcK] | several | - | - | -
Kidney_EX_crvnc(e)_[bcK]: Kidney crvnc(e) [bcK] | Docosahexaenoic acid [extracellular space] => Docosahexaenoic acid [bcK] | several | - | - | -
Kidney_EX_csn(e)_[bcK]: Kidney csn(e) [bcK] | Cytosine [extracellular space] => Cytosine [bcK] | several | - | - | -
Kidney_EX_cspg_b(e)_[bcK]: Kidney cspg b(e) [bcK] | Chondroitin Sulfate B / Dermatan Sulfate (Idoa2S-GalNac4S) Proteoglycan [extracellular space] => Chondroitin Sulfate B / Dermatan Sulfate (Idoa2S-GalNac4S) Proteoglycan [bcK] | several | - | - | -
Kidney_EX_cspg_c(e)_[bcK]: Kidney cspg c(e) [bcK] | Chondroitin Sulfate C (GalNac6S-Glca) Proteoglycan [extracellular space] => Chondroitin Sulfate C (GalNac6S-Glca) Proteoglycan [bcK] | several | - | - | -
Kidney_EX_cspg_d(e)_[bcK]: Kidney cspg d(e) [bcK] | Chondroitin Sulfate D (GlcNac6S-Glca2S) Proteoglycan [extracellular space] => Chondroitin Sulfate D (GlcNac6S-Glca2S) Proteoglycan [bcK] | several | - | - | -
Kidney_EX_cspg_e(e)_[bcK]: Kidney cspg e(e) [bcK] | "Chondroitin Sulfate E (GalNac4,6Dis-Glca) Proteoglycan" [extracellular space] => "Chondroitin Sulfate E (GalNac4,6Dis-Glca) Proteoglycan" [bcK] | several | - | - | -
Kidney_EX_cys_L(e)_[bcK]: Kidney cys L(e) [bcK] | L-Cysteine [extracellular space] => L-Cysteine [bcK] | several | - | - | -
Kidney_EX_cyst_L(e)_[bcK]: Kidney cyst L(e) [bcK] | L-Cystathionine [extracellular space] => L-Cystathionine [bcK] | several | - | - | -
Kidney_EX_cytd(e)_[bcK]: Kidney cytd(e) [bcK] | Cytidine [extracellular space] => Cytidine [bcK] | several | - | - | -
Kidney_EX_dad_2(e)_[bcK]: Kidney dad 2(e) [bcK] | Deoxyadenosine [extracellular space] => Deoxyadenosine [bcK] | several | - | - | -
Kidney_EX_dag_hs(e)_[bcK]: Kidney dag hs(e) [bcK] | Diglyceride [extracellular space] => Diglyceride [bcK] | several | - | - | -
Kidney_EX_dca24g(e)_[bcK]: Kidney dca24g(e) [bcK] | "Deoxycholic acid-24glucuronide, CDA-24G" [extracellular space] => "Deoxycholic acid-24glucuronide, CDA-24G" [bcK] | several | - | - | -
Kidney_EX_dca3g(e)_[bcK]: Kidney dca3g(e) [bcK] | Deoxycholic acid 3-glucuronide [extracellular space] => Deoxycholic acid 3-glucuronide [bcK] | several | - | - | -
Kidney_EX_dchac(e)_[bcK]: Kidney dchac(e) [bcK] | Deoxycholic acid [extracellular space] => Deoxycholic acid [bcK] | several | - | - | -
Kidney_EX_dcmp(e)_[bcK]: Kidney dcmp(e) [bcK] | dCMP [extracellular space] => dCMP [bcK] | several | - | - | -
Kidney_EX_dcyt(e)_[bcK]: Kidney dcyt(e) [bcK] | Deoxycytidine [extracellular space] => Deoxycytidine [bcK] | several | - | - | -
Kidney_EX_ddca(e)_[bcK]: Kidney ddca(e) [bcK] | Dodecanoic acid [extracellular space] => Dodecanoic acid [bcK] | several | - | - | -
Kidney_EX_ddeccrn(e)_[bcK]: Kidney ddeccrn(e) [bcK] | Lauroyl Carnitine [extracellular space] => Lauroyl Carnitine [bcK] | several | - | - | -
Kidney_EX_dgchol(e)_[bcK]: Kidney dgchol(e) [bcK] | Chenodeoxycholic acid glycine conjugate [extracellular space] => Chenodeoxycholic acid glycine conjugate [bcK] | several | - | - | -
Kidney_EX_dgmp(e)_[bcK]: Kidney dgmp(e) [bcK] | 2'-Deoxyguanosine 5'-monophosphate [extracellular space] => 2'-Deoxyguanosine 5'-monophosphate [bcK] | several | - | - | -
Kidney_EX_dgsn(e)_[bcK]: Kidney dgsn(e) [bcK] | Deoxyguanosine [extracellular space] => Deoxyguanosine [bcK] | several | - | - | -
Kidney_EX_dgtp(e)_[bcK]: Kidney dgtp(e) [bcK] | dGTP [extracellular space] => dGTP [bcK] | several | - | - | -
Kidney_EX_dha(e)_[bcK]: Kidney dha(e) [bcK] | Dihydroxyacetone [extracellular space] => Dihydroxyacetone [bcK] | several | - | - | -
Kidney_EX_dhap(e)_[bcK]: Kidney dhap(e) [bcK] | Dihydroxyacetone phosphate [extracellular space] => Dihydroxyacetone phosphate [bcK] | several | - | - | -
Kidney_EX_dhbpt(e)_[bcK]: Kidney dhbpt(e) [bcK] | 4a-Carbinolamine tetrahydrobiopterin [extracellular space] => 4a-Carbinolamine tetrahydrobiopterin [bcK] | several | - | - | -
Kidney_EX_dhcholestanate(e)_[bcK]: Kidney dhcholestanate(e) [bcK] | "3a,7a-Dihydroxycoprostanic acid" [extracellular space] => "3a,7a-Dihydroxycoprostanic acid" [bcK] | several | - | - | -
Kidney_EX_dhdascb(e)_[bcK]: Kidney dhdascb(e) [bcK] | Dehydroascorbic acid [extracellular space] => Dehydroascorbic acid [bcK] | several | - | - | -
Kidney_EX_dhea(e)_[bcK]: Kidney dhea(e) [bcK] | Dehydroepiandrosterone [extracellular space] => Dehydroepiandrosterone [bcK] | several | - | - | -
Kidney_EX_dheas(e)_[bcK]: Kidney dheas(e) [bcK] | Dehydroepiandrosterone sulfate [extracellular space] => Dehydroepiandrosterone sulfate [bcK] | several | - | - | -
Kidney_EX_didecaeth(e)_[bcK]: Kidney didecaeth(e) [bcK] | "C12:0-Ethanolamide, Didecanoyl Ethanolamide" [extracellular space] => "C12:0-Ethanolamide, Didecanoyl Ethanolamide" [bcK] | several | - | - | -
Kidney_EX_digalsgalside_hs(e)_[bcK]: Kidney digalsgalside hs(e) [bcK] | Digalactosylceramidesulfate [extracellular space] => Digalactosylceramidesulfate [bcK] | several | - | - | -
Kidney_EX_diholineth(e)_[bcK]: Kidney diholineth(e) [bcK] | Dihomo-Gamma-Linolenoyl Ethanolamide [extracellular space] => Dihomo-Gamma-Linolenoyl Ethanolamide [bcK] | several | - | - | -
Kidney_EX_din(e)_[bcK]: Kidney din(e) [bcK] | Deoxyinosine [extracellular space] => Deoxyinosine [bcK] | several | - | - | -
Kidney_EX_dmgly(e)_[bcK]: Kidney dmgly(e) [bcK] | Dimethylglycine [extracellular space] => Dimethylglycine [bcK] | several | - | - | -
Kidney_EX_docohxeth(e)_[bcK]: Kidney docohxeth(e) [bcK] | Docosahexaenoyl Ethanolamide [extracellular space] => Docosahexaenoyl Ethanolamide [bcK] | several | - | - | -
Kidney_EX_docteteth(e)_[bcK]: Kidney docteteth(e) [bcK] | "Docosatetraenoyl Ethanolamide (22:4, Delta 7, 10, 13, 16)" [extracellular space] => "Docosatetraenoyl Ethanolamide (22:4, Delta 7, 10, 13, 16)" [bcK] | several | - | - | -
Kidney_EX_dodecanac(e)_[bcK]: Kidney dodecanac(e) [bcK] | Dodecanedioic Acid [extracellular space] => Dodecanedioic Acid [bcK] | several | - | - | -
Kidney_EX_dolichol_L(e)_[bcK]: Kidney dolichol L(e) [bcK] | Dolichol-20 [extracellular space] => Dolichol-20 [bcK] | several | - | - | -
Kidney_EX_dopa(e)_[bcK]: Kidney dopa(e) [bcK] | Dopamine [extracellular space] => Dopamine [bcK] | several | - | - | -
Kidney_EX_dopa3glcur(e)_[bcK]: Kidney dopa3glcur(e) [bcK] | Dopamine-3-O-Glucuronide [extracellular space] => Dopamine-3-O-Glucuronide [bcK] | several | - | - | -
Kidney_EX_dopa4glcur(e)_[bcK]: Kidney dopa4glcur(e) [bcK] | Dopamine glucuronide [extracellular space] => Dopamine glucuronide [bcK] | several | - | - | -
Kidney_EX_dopasf(e)_[bcK]: Kidney dopasf(e) [bcK] | Dopamine 3-O-sulfate [extracellular space] => Dopamine 3-O-sulfate [bcK] | several | - | - | -
Kidney_EX_drib(e)_[bcK]: Kidney drib(e) [bcK] | Deoxyribose [extracellular space] => Deoxyribose [bcK] | several | - | - | -
Kidney_EX_dsmsterol(e)_[bcK]: Kidney dsmsterol(e) [bcK] | Desmosterol [extracellular space] => Desmosterol [bcK] | several | - | - | -
Kidney_EX_dtmp(e)_[bcK]: Kidney dtmp(e) [bcK] | 5-Thymidylic acid [extracellular space] => 5-Thymidylic acid [bcK] | several | - | - | -
Kidney_EX_dttp(e)_[bcK]: Kidney dttp(e) [bcK] | Thymidine 5'-triphosphate [extracellular space] => Thymidine 5'-triphosphate [bcK] | several | - | - | -
Kidney_EX_duri(e)_[bcK]: Kidney duri(e) [bcK] | Deoxyuridine [extracellular space] => Deoxyuridine [bcK] | several | - | - | -
Kidney_EX_dxtrn(e)_[bcK]: Kidney dxtrn(e) [bcK] | "Phosphorylase-Limit Dextrin (Glycogenin-1,6{4[1,4-Glc], 4[1,4-Glc]})" [extracellular space] => "Phosphorylase-Limit Dextrin (Glycogenin-1,6{4[1,4-Glc], 4[1,4-Glc]})" [bcK] | several | - | - | -
Kidney_EX_eandrstrn(e)_[bcK]: Kidney eandrstrn(e) [bcK] | 16a-Hydroxydehydroisoandrosterone [extracellular space] => 16a-Hydroxydehydroisoandrosterone [bcK] | several | - | - | -
Kidney_EX_eic21114tr(e)_[bcK]: Kidney eic21114tr(e) [bcK] | "Trans,Cis,Cis-2,11,14-Eicosatrienoic Acid" [extracellular space] => "Trans,Cis,Cis-2,11,14-Eicosatrienoic Acid" [bcK] | several | - | - | -
Kidney_EX_eidi1114ac(e)_[bcK]: Kidney eidi1114ac(e) [bcK] | Eicosadienoic acid [extracellular space] => Eicosadienoic acid [bcK] | several | - | - | -
Kidney_EX_elaid(e)_[bcK]: Kidney elaid(e) [bcK] | Elaidic acid [extracellular space] => Elaidic acid [bcK] | several | - | - | -
Kidney_EX_estradiol(e)_[bcK]: Kidney estradiol(e) [bcK] | Estradiol [extracellular space] => Estradiol [bcK] | several | - | - | -
Kidney_EX_estradiolglc(e)_[bcK]: Kidney estradiolglc(e) [bcK] | 17-beta-Estradiol-3-glucuronide [extracellular space] => 17-beta-Estradiol-3-glucuronide [bcK] | several | - | - | -
Kidney_EX_estriol(e)_[bcK]: Kidney estriol(e) [bcK] | Estriol [extracellular space] => Estriol [bcK] | several | - | - | -
Kidney_EX_estriolglc(e)_[bcK]: Kidney estriolglc(e) [bcK] | Estriol-16-Glucuronide [extracellular space] => Estriol-16-Glucuronide [bcK] | several | - | - | -
Kidney_EX_estrone(e)_[bcK]: Kidney estrone(e) [bcK] | Estrone [extracellular space] => Estrone [bcK] | several | - | - | -
Kidney_EX_estroneglc(e)_[bcK]: Kidney estroneglc(e) [bcK] | Estrone glucuronide [extracellular space] => Estrone glucuronide [bcK] | several | - | - | -
Kidney_EX_etha(e)_[bcK]: Kidney etha(e) [bcK] | Ethanolamine [extracellular space] => Ethanolamine [bcK] | several | - | - | -
Kidney_EX_ethamp(e)_[bcK]: Kidney ethamp(e) [bcK] | O-Phosphoethanolamine [extracellular space] => O-Phosphoethanolamine [bcK] | several | - | - | -
Kidney_EX_ethmalac(e)_[bcK]: Kidney ethmalac(e) [bcK] | Ethylmalonic Acid [extracellular space] => Ethylmalonic Acid [bcK] | several | - | - | -
Kidney_EX_etoh(e)_[bcK]: Kidney etoh(e) [bcK] | Ethanol [extracellular space] => Ethanol [bcK] | several | - | - | -
Kidney_EX_f1a(e)_[bcK]: Kidney f1a(e) [bcK] | F1Alpha [extracellular space] => F1Alpha [bcK] | several | - | - | -
Kidney_EX_fad(e)_[bcK]: Kidney fad(e) [bcK] | FAD [extracellular space] => FAD [bcK] | several | - | - | -
Kidney_EX_fald(e)_[bcK]: Kidney fald(e) [bcK] | Formaldehyde [extracellular space] => Formaldehyde [bcK] | several | - | - | -
Kidney_EX_fdp(e)_[bcK]: Kidney fdp(e) [bcK] | "Fructose 1,6-bisphosphate" [extracellular space] => "Fructose 1,6-bisphosphate" [bcK] | several | - | - | -
Kidney_EX_fe2(e)_[bcK]: Kidney fe2(e) [bcK] | Fe2+ [extracellular space] => Fe2+ [bcK] | several | - | - | -
Kidney_EX_fe3(e)_[bcK]: Kidney fe3(e) [bcK] | Fe3+ [extracellular space] => Fe3+ [bcK] | several | - | - | -
Kidney_EX_fmn(e)_[bcK]: Kidney fmn(e) [bcK] | Flavin Mononucleotide [extracellular space] => Flavin Mononucleotide [bcK] | several | - | - | -
Kidney_EX_fol(e)_[bcK]: Kidney fol(e) [bcK] | Folic acid [extracellular space] => Folic acid [bcK] | several | - | - | -
Kidney_EX_for(e)_[bcK]: Kidney for(e) [bcK] | Formic acid [extracellular space] => Formic acid [bcK] | several | - | - | -
Kidney_EX_forglu(e)_[bcK]: Kidney forglu(e) [bcK] | Formiminoglutamic acid [extracellular space] => Formiminoglutamic acid [bcK] | several | - | - | -
Kidney_EX_fru(e)_[bcK]: Kidney fru(e) [bcK] | D-Fructose [extracellular space] => D-Fructose [bcK] | several | - | - | -
Kidney_EX_fucacgalfucgalacglcgalgluside_hs(e)_[bcK]: Kidney fucacgalfucgalacglcgalgluside hs(e) [bcK] | (Gal)2 (GalNac)1 (Glc)1 (GlcNac)1 (LFuc)2 (Cer)1 [extracellular space] => (Gal)2 (GalNac)1 (Glc)1 (GlcNac)1 (LFuc)2 (Cer)1 [bcK] | several | - | - | -
Kidney_EX_fucacngalacglcgalgluside_hs(e)_[bcK]: Kidney fucacngalacglcgalgluside hs(e) [bcK] | "Iv3-A-Neu5Ac,Iii4-A-Fuc-Lc4Cer" [extracellular space] => "Iv3-A-Neu5Ac,Iii4-A-Fuc-Lc4Cer" [bcK] | several | - | - | -
Kidney_EX_fucfucfucgalacglc13galacglcgal14acglcgalgluside_hs(e)_[bcK]: Kidney fucfucfucgalacglc13galacglcgal14acglcgalgluside hs(e) [bcK] | (Gal)4 (Glc)1 (GlcNac)3 (LFuc)3 (Cer)1 [extracellular space] => (Gal)4 (Glc)1 (GlcNac)3 (LFuc)3 (Cer)1 [bcK] | several | - | - | -
Kidney_EX_fucgalfucgalacglcgalgluside_hs(e)_[bcK]: Kidney fucgalfucgalacglcgalgluside hs(e) [bcK] | (Gal)3 (Glc)1 (GlcNac)1 (LFuc)2 (Cer)1 [extracellular space] => (Gal)3 (Glc)1 (GlcNac)1 (LFuc)2 (Cer)1 [bcK] | several | - | - | -
Kidney_EX_fum(e)_[bcK]: Kidney fum(e) [bcK] | Fumaric acid [extracellular space] => Fumaric acid [bcK] | several | - | - | -
Kidney_EX_g3pc(e)_[bcK]: Kidney g3pc(e) [bcK] | Glycerophosphocholine [extracellular space] => Glycerophosphocholine [bcK] | several | - | - | -
Kidney_EX_ga1_hs(e)_[bcK]: Kidney ga1 hs(e) [bcK] | Ganglioside GA1 (d18:1/12:0) [extracellular space] => Ganglioside GA1 (d18:1/12:0) [bcK] | several | - | - | -
Kidney_EX_gal(e)_[bcK]: Kidney gal(e) [bcK] | D-Galactose [extracellular space] => D-Galactose [bcK] | several | - | - | -
Kidney_EX_galacglcgalgbside_hs(e)_[bcK]: Kidney galacglcgalgbside hs(e) [bcK] | Gal-GlcNac-Gal Globoside [extracellular space] => Gal-GlcNac-Gal Globoside [bcK] | several | - | - | -
Kidney_EX_galfuc12gal14acglcgalgluside_hs(e)_[bcK]: Kidney galfuc12gal14acglcgalgluside hs(e) [bcK] | (Gal)3 (Glc)1 (GlcNac)1 (LFuc)1 (Cer)1 [extracellular space] => (Gal)3 (Glc)1 (GlcNac)1 (LFuc)1 (Cer)1 [bcK] | several | - | - | -
Kidney_EX_galfucgalacglcgal14acglcgalgluside_hs(e)_[bcK]: Kidney galfucgalacglcgal14acglcgalgluside hs(e) [bcK] | (Gal)4 (Glc)1 (GlcNac)2 (LFuc)1 (Cer)1 [extracellular space] => (Gal)4 (Glc)1 (GlcNac)2 (LFuc)1 (Cer)1 [bcK] | several | - | - | -
Kidney_EX_galgalfucfucgalacglcgalacglcgal14acglcgalgluside_hs(e)_[bcK]: Kidney galgalfucfucgalacglcgalacglcgal14acglcgalgluside hs(e) [bcK] | (Gal)6 (Glc)1 (GlcNac)3 (LFuc)2 (Cer)1 [extracellular space] => (Gal)6 (Glc)1 (GlcNac)3 (LFuc)2 (Cer)1 [bcK] | several | - | - | -
Kidney_EX_galgalgalthcrm_hs(e)_[bcK]: Kidney galgalgalthcrm hs(e) [bcK] | Gal-Gal-Gal-Gal-Gal-Glc-Cer [extracellular space] => Gal-Gal-Gal-Gal-Gal-Glc-Cer [bcK] | several | - | - | -
Kidney_EX_galt(e)_[bcK]: Kidney galt(e) [bcK] | Galactitol [extracellular space] => Galactitol [bcK] | several | - | - | -
Kidney_EX_gam(e)_[bcK]: Kidney gam(e) [bcK] | Glucosamine [extracellular space] => Glucosamine [bcK] | several | - | - | -
Kidney_EX_gbside_hs(e)_[bcK]: Kidney gbside hs(e) [bcK] | Tetrahexosylceramide (d18:1/12:0) [extracellular space] => Tetrahexosylceramide (d18:1/12:0) [bcK] | several | - | - | -
Kidney_EX_gchola(e)_[bcK]: Kidney gchola(e) [bcK] | Glycocholic acid [extracellular space] => Glycocholic acid [bcK] | several | - | - | -
Kidney_EX_gd1b2_hs(e)_[bcK]: Kidney gd1b2 hs(e) [bcK] | Gd1Beta [extracellular space] => Gd1Beta [bcK] | several | - | - | -
Kidney_EX_gd1c_hs(e)_[bcK]: Kidney gd1c hs(e) [bcK] | Gd1C [extracellular space] => Gd1C [bcK] | several | - | - | -
Kidney_EX_glcn(e)_[bcK]: Kidney glcn(e) [bcK] | Gluconic acid [extracellular space] => Gluconic acid [bcK] | several | - | - | -
Kidney_EX_glcur(e)_[bcK]: Kidney glcur(e) [bcK] | D-Glucuronic acid [extracellular space] => D-Glucuronic acid [bcK] | several | - | - | -
Kidney_EX_gln_L(e)_[bcK]: Kidney gln L(e) [bcK] | L-Glutamine [extracellular space] => L-Glutamine [bcK] | several | - | - | -
Kidney_EX_glu_L(e)_[bcK]: Kidney glu L(e) [bcK] | L-Glutamic acid [extracellular space] => L-Glutamic acid [bcK] | several | - | - | -
Kidney_EX_gluala(e)_[bcK]: Kidney gluala(e) [bcK] | gamma-Glutamylalanine [extracellular space] => gamma-Glutamylalanine [bcK] | several | - | - | -
Kidney_EX_glucys(e)_[bcK]: Kidney glucys(e) [bcK] | gamma-Glutamylcysteine [extracellular space] => gamma-Glutamylcysteine [bcK] | several | - | - | -
Kidney_EX_gluside_hs(e)_[bcK]: Kidney gluside hs(e) [bcK] | D-Glucosyl-N-Acylsphingosine [extracellular space] => D-Glucosyl-N-Acylsphingosine [bcK] | several | - | - | -
Kidney_EX_glx(e)_[bcK]: Kidney glx(e) [bcK] | Glyoxylic acid [extracellular space] => Glyoxylic acid [bcK] | several | - | - | -
Kidney_EX_gly(e)_[bcK]: Kidney gly(e) [bcK] | Glycine [extracellular space] => Glycine [bcK] | several | - | - | -
Kidney_EX_glyald(e)_[bcK]: Kidney glyald(e) [bcK] | Glyceraldehyde [extracellular space] => Glyceraldehyde [bcK] | several | - | - | -
Kidney_EX_glyb(e)_[bcK]: Kidney glyb(e) [bcK] | Betaine [extracellular space] => Betaine [bcK] | several | - | - | -
Kidney_EX_glyc(e)_[bcK]: Kidney glyc(e) [bcK] | Glycerol [extracellular space] => Glycerol [bcK] | several | - | - | -
Kidney_EX_glyc2p(e)_[bcK]: Kidney glyc2p(e) [bcK] | Glycerol 2-Phosphate [extracellular space] => Glycerol 2-Phosphate [bcK] | several | - | - | -
Kidney_EX_glyc3p(e)_[bcK]: Kidney glyc3p(e) [bcK] | Glycerol 3-phosphate [extracellular space] => Glycerol 3-phosphate [bcK] | several | - | - | -
Kidney_EX_glyc_R(e)_[bcK]: Kidney glyc R(e) [bcK] | Glyceric acid [extracellular space] => Glyceric acid [bcK] | several | - | - | -
Kidney_EX_glyc_S(e)_[bcK]: Kidney glyc S(e) [bcK] | L-Glyceric acid [extracellular space] => L-Glyceric acid [bcK] | several | - | - | -
Kidney_EX_glyclt(e)_[bcK]: Kidney glyclt(e) [bcK] | Glycolic acid [extracellular space] => Glycolic acid [bcK] | several | - | - | -
Kidney_EX_glypro(e)_[bcK]: Kidney glypro(e) [bcK] | Glycylproline [extracellular space] => Glycylproline [bcK] | several | - | - | -
Kidney_EX_gm1_hs(e)_[bcK]: Kidney gm1 hs(e) [bcK] | Ganglioside Gm1 [extracellular space] => Ganglioside Gm1 [bcK] | several | - | - | -
Kidney_EX_gncore2(e)_[bcK]: Kidney gncore2(e) [bcK] | "GlcNac-Alpha-1,4-Core 2" [extracellular space] => "GlcNac-Alpha-1,4-Core 2" [bcK] | several | - | - | -
Kidney_EX_gq1b_hs(e)_[bcK]: Kidney gq1b hs(e) [bcK] | Gq1B [extracellular space] => Gq1B [bcK] | several | - | - | -
Kidney_EX_gq1balpha_hs(e)_[bcK]: Kidney gq1balpha hs(e) [bcK] | Gq1Balpha [extracellular space] => Gq1Balpha [bcK] | several | - | - | -
Kidney_EX_gsn(e)_[bcK]: Kidney gsn(e) [bcK] | Guanosine [extracellular space] => Guanosine [bcK] | several | - | - | -
Kidney_EX_gthox(e)_[bcK]: Kidney gthox(e) [bcK] | Oxidized glutathione [extracellular space] => Oxidized glutathione [bcK] | several | - | - | -
Kidney_EX_gthrd(e)_[bcK]: Kidney gthrd(e) [bcK] | Glutathione [extracellular space] => Glutathione [bcK] | several | - | - | -
Kidney_EX_gua(e)_[bcK]: Kidney gua(e) [bcK] | Guanine [extracellular space] => Guanine [bcK] | several | - | - | -
Kidney_EX_gudac(e)_[bcK]: Kidney gudac(e) [bcK] | Guanidoacetic acid [extracellular space] => Guanidoacetic acid [bcK] | several | - | - | -
Kidney_EX_h2o(e)_[bcK]: Kidney h2o(e) [bcK] | Water [extracellular space] => Water [bcK] | several | - | - | -
Kidney_EX_h2o2(e)_[bcK]: Kidney h2o2(e) [bcK] | Hydrogen peroxide [extracellular space] => Hydrogen peroxide [bcK] | several | - | - | -
Kidney_EX_hLkynr(e)_[bcK]: Kidney hLkynr(e) [bcK] | Hydroxykynurenine [extracellular space] => Hydroxykynurenine [bcK] | several | - | - | -
Kidney_EX_ha(e)_[bcK]: Kidney ha(e) [bcK] | Hyaluronic acid [extracellular space] => Hyaluronic acid [bcK] | several | - | - | -
Kidney_EX_hca6g(e)_[bcK]: Kidney hca6g(e) [bcK] | "Hyocholic acid-6glucuronide, HCA-6G" [extracellular space] => "Hyocholic acid-6glucuronide, HCA-6G" [bcK] | several | - | - | -
Kidney_EX_hcys_L(e)_[bcK]: Kidney hcys L(e) [bcK] | Homocysteine [extracellular space] => Homocysteine [bcK] | several | - | - | -
Kidney_EX_hdca(e)_[bcK]: Kidney hdca(e) [bcK] | Palmitic acid [extracellular space] => Palmitic acid [bcK] | several | - | - | -
Kidney_EX_hdcea(e)_[bcK]: Kidney hdcea(e) [bcK] | Palmitoleic acid [extracellular space] => Palmitoleic acid [bcK] | several | - | - | -
Kidney_EX_hdcecrn(e)_[bcK]: Kidney hdcecrn(e) [bcK] | Palmitoleoyl-Carnitine [extracellular space] => Palmitoleoyl-Carnitine [bcK] | several | - | - | -
Kidney_EX_hdd2crn(e)_[bcK]: Kidney hdd2crn(e) [bcK] | Trans-Hexadec-2-Enoyl Carnitine [extracellular space] => Trans-Hexadec-2-Enoyl Carnitine [bcK] | several | - | - | -
Kidney_EX_hepdeceth(e)_[bcK]: Kidney hepdeceth(e) [bcK] | Heptadecanoyl Thanolamide (C17:0) [extracellular space] => Heptadecanoyl Thanolamide (C17:0) [bcK] | several | - | - | -
Kidney_EX_hestratriol(e)_[bcK]: Kidney hestratriol(e) [bcK] | 4-Hydroxyestradiol [extracellular space] => 4-Hydroxyestradiol [bcK] | several | - | - | -
Kidney_EX_hexdeceeth(e)_[bcK]: Kidney hexdeceeth(e) [bcK] | "Hexadecenoyl Ethanolamide, C16:1-Ethanolamide (Delta 9)" [extracellular space] => "Hexadecenoyl Ethanolamide, C16:1-Ethanolamide (Delta 9)" [bcK] | several | - | - | -
Kidney_EX_hexdiac(e)_[bcK]: Kidney hexdiac(e) [bcK] | Hexadecanediocacid [extracellular space] => Hexadecanediocacid [bcK] | several | - | - | -
Kidney_EX_hexdtr(e)_[bcK]: Kidney hexdtr(e) [bcK] | "(Z,Z,Z)-7,10,13-Hexadecatrienoic Acid" [extracellular space] => "(Z,Z,Z)-7,10,13-Hexadecatrienoic Acid" [bcK] | several | - | - | -
Kidney_EX_hgentis(e)_[bcK]: Kidney hgentis(e) [bcK] | Homogentisic acid [extracellular space] => Homogentisic acid [bcK] | several | - | - | -
Kidney_EX_his_L(e)_[bcK]: Kidney his L(e) [bcK] | L-Histidine [extracellular space] => L-Histidine [bcK] | several | - | - | -
Kidney_EX_hista(e)_[bcK]: Kidney hista(e) [bcK] | Histamine [extracellular space] => Histamine [bcK] | several | - | - | -
Kidney_EX_hmcarn(e)_[bcK]: Kidney hmcarn(e) [bcK] | Homocarnosine [extracellular space] => Homocarnosine [bcK] | several | - | - | -
Kidney_EX_hmcr(e)_[bcK]: Kidney hmcr(e) [bcK] | Homocitrulline [extracellular space] => Homocitrulline [bcK] | several | - | - | -
Kidney_EX_hom_L(e)_[bcK]: Kidney hom L(e) [bcK] | L-Homoserine [extracellular space] => L-Homoserine [bcK] | several | - | - | -
Kidney_EX_homoval(e)_[bcK]: Kidney homoval(e) [bcK] | Homovanillic acid [extracellular space] => Homovanillic acid [bcK] | several | - | - | -
Kidney_EX_hspg(e)_[bcK]: Kidney hspg(e) [bcK] | Heparan Sulfate Proteoglycan [extracellular space] => Heparan Sulfate Proteoglycan [bcK] | several | - | - | -
Kidney_EX_hxa(e)_[bcK]: Kidney hxa(e) [bcK] | Hexanoate (N-C6:0) [extracellular space] => Hexanoate (N-C6:0) [bcK] | several | - | - | -
Kidney_EX_hxan(e)_[bcK]: Kidney hxan(e) [bcK] | Hypoxanthine [extracellular space] => Hypoxanthine [bcK] | several | - | - | -
Kidney_EX_hxcoa(e)_[bcK]: Kidney hxcoa(e) [bcK] | Hexanoyl-CoA [extracellular space] => Hexanoyl-CoA [bcK] | several | - | - | -
Kidney_EX_icit(e)_[bcK]: Kidney icit(e) [bcK] | Isocitric acid [extracellular space] => Isocitric acid [bcK] | several | - | - | -
Kidney_EX_idour(e)_[bcK]: Kidney idour(e) [bcK] | Iduronic acid [extracellular space] => Iduronic acid [bcK] | several | - | - | -
Kidney_EX_ile_L(e)_[bcK]: Kidney ile L(e) [bcK] | L-Isoleucine [extracellular space] => L-Isoleucine [bcK] | several | - | - | -
Kidney_EX_im4ac(e)_[bcK]: Kidney im4ac(e) [bcK] | Imidazoleacetic acid [extracellular space] => Imidazoleacetic acid [bcK] | several | - | - | -
Kidney_EX_imp(e)_[bcK]: Kidney imp(e) [bcK] | Inosinic acid [extracellular space] => Inosinic acid [bcK] | several | - | - | -
Kidney_EX_ind3ac(e)_[bcK]: Kidney ind3ac(e) [bcK] | Indoleacetic acid [extracellular space] => Indoleacetic acid [bcK] | several | - | - | -
Kidney_EX_inost(e)_[bcK]: Kidney inost(e) [bcK] | myo-Inositol [extracellular space] => myo-Inositol [bcK] | several | - | - | -
Kidney_EX_ins(e)_[bcK]: Kidney ins(e) [bcK] | Inosine [extracellular space] => Inosine [bcK] | several | - | - | -
Kidney_EX_ivcrn(e)_[bcK]: Kidney ivcrn(e) [bcK] | Isovaleryl Carnitine [extracellular space] => Isovaleryl Carnitine [bcK] | several | - | - | -
Kidney_EX_ksii_core2(e)_[bcK]: Kidney ksii core2(e) [bcK] | Keratan Sulfate Ii (Core 2-Linked) [extracellular space] => Keratan Sulfate Ii (Core 2-Linked) [bcK] | several | - | - | -
Kidney_EX_kynate(e)_[bcK]: Kidney kynate(e) [bcK] | Kynurenic acid [extracellular space] => Kynurenic acid [bcK] | several | - | - | -
Kidney_EX_lac_D(e)_[bcK]: Kidney lac D(e) [bcK] | D-Lactic acid [extracellular space] => D-Lactic acid [bcK] | several | - | - | -
Kidney_EX_lac_L(e)_[bcK]: Kidney lac L(e) [bcK] | L-Lactic acid [extracellular space] => L-Lactic acid [bcK] | several | - | - | -
Kidney_EX_lanost(e)_[bcK]: Kidney lanost(e) [bcK] | Lanosterin [extracellular space] => Lanosterin [bcK] | several | - | - | -
Kidney_EX_lcts(e)_[bcK]: Kidney lcts(e) [bcK] | Alpha-Lactose [extracellular space] => Alpha-Lactose [bcK] | several | - | - | -
Kidney_EX_leu_L(e)_[bcK]: Kidney leu L(e) [bcK] | L-Leucine [extracellular space] => L-Leucine [bcK] | several | - | - | -
Kidney_EX_leuktrA4(e)_[bcK]: Kidney leuktrA4(e) [bcK] | Leukotriene A4 [extracellular space] => Leukotriene A4 [bcK] | several | - | - | -
Kidney_EX_leuktrB4(e)_[bcK]: Kidney leuktrB4(e) [bcK] | Leukotriene B4 [extracellular space] => Leukotriene B4 [bcK] | several | - | - | -
Kidney_EX_leuktrB4wcooh(e)_[bcK]: Kidney leuktrB4wcooh(e) [bcK] | 20-Carboxy-leukotriene B4 [extracellular space] => 20-Carboxy-leukotriene B4 [bcK] | several | - | - | -
Kidney_EX_leuktrB4woh(e)_[bcK]: Kidney leuktrB4woh(e) [bcK] | 20-Hydroxy-leukotriene B4 [extracellular space] => 20-Hydroxy-leukotriene B4 [bcK] | several | - | - | -
Kidney_EX_leuktrC4(e)_[bcK]: Kidney leuktrC4(e) [bcK] | Leukotriene C4 [extracellular space] => Leukotriene C4 [bcK] | several | - | - | -
Kidney_EX_leuktrD4(e)_[bcK]: Kidney leuktrD4(e) [bcK] | Leukotriene D4 [extracellular space] => Leukotriene D4 [bcK] | several | - | - | -
Kidney_EX_leuktrE4(e)_[bcK]: Kidney leuktrE4(e) [bcK] | Leukotriene E4 [extracellular space] => Leukotriene E4 [bcK] | several | - | - | -
Kidney_EX_leuktrF4(e)_[bcK]: Kidney leuktrF4(e) [bcK] | Leukotriene F4 [extracellular space] => Leukotriene F4 [bcK] | several | - | - | -
Kidney_EX_leuleu(e)_[bcK]: Kidney leuleu(e) [bcK] | Leucylleucine [extracellular space] => Leucylleucine [bcK] | several | - | - | -
Kidney_EX_lineth(e)_[bcK]: Kidney lineth(e) [bcK] | Linoleoyl ethanolamide [extracellular space] => Linoleoyl ethanolamide [bcK] | several | - | - | -
Kidney_EX_lneldc(e)_[bcK]: Kidney lneldc(e) [bcK] | Linoelaidic Acid (All Trans C18:2) [extracellular space] => Linoelaidic Acid (All Trans C18:2) [bcK] | several | - | - | -
Kidney_EX_lneldccrn(e)_[bcK]: Kidney lneldccrn(e) [bcK] | "6Z,9Z-Octadecadienoylcarnitine" [extracellular space] => "6Z,9Z-Octadecadienoylcarnitine" [bcK] | several | - | - | -
Kidney_EX_lnlc(e)_[bcK]: Kidney lnlc(e) [bcK] | Linoleic acid [extracellular space] => Linoleic acid [bcK] | several | - | - | -
Kidney_EX_lnlccrn(e)_[bcK]: Kidney lnlccrn(e) [bcK] | Linoleyl carnitine [extracellular space] => Linoleyl carnitine [bcK] | several | - | - | -
Kidney_EX_lnlnca(e)_[bcK]: Kidney lnlnca(e) [bcK] | Alpha-Linolenic acid [extracellular space] => Alpha-Linolenic acid [bcK] | several | - | - | -
Kidney_EX_lnlncg(e)_[bcK]: Kidney lnlncg(e) [bcK] | Gamma-Linolenic acid [extracellular space] => Gamma-Linolenic acid [bcK] | several | - | - | -
Kidney_EX_lthstrl(e)_[bcK]: Kidney lthstrl(e) [bcK] | Lathosterol [extracellular space] => Lathosterol [bcK] | several | - | - | -
Kidney_EX_lys_L(e)_[bcK]: Kidney lys L(e) [bcK] | L-Lysine [extracellular space] => L-Lysine [bcK] | several | - | - | -
Kidney_EX_mag_hs(e)_[bcK]: Kidney mag hs(e) [bcK] | Monoacylglycerol 2 [extracellular space] => Monoacylglycerol 2 [bcK] | several | - | - | -
Kidney_EX_magarachi_hs(e)_[bcK]: Kidney magarachi hs(e) [bcK] | 1-Arachidonoyl Glycerol [extracellular space] => 1-Arachidonoyl Glycerol [bcK] | several | - | - | -
Kidney_EX_maglinl_hs(e)_[bcK]: Kidney maglinl hs(e) [bcK] | 1-Linoleoylglycerol [extracellular space] => 1-Linoleoylglycerol [bcK] | several | - | - | -
Kidney_EX_magole_hs(e)_[bcK]: Kidney magole hs(e) [bcK] | 1-Oleoylglycerol [extracellular space] => 1-Oleoylglycerol [bcK] | several | - | - | -
Kidney_EX_magpalm_hs(e)_[bcK]: Kidney magpalm hs(e) [bcK] | 1-Palmitoylglycerol [extracellular space] => 1-Palmitoylglycerol [bcK] | several | - | - | -
Kidney_EX_magste_hs(e)_[bcK]: Kidney magste hs(e) [bcK] | 1-Stearoylglycerol [extracellular space] => 1-Stearoylglycerol [bcK] | several | - | - | -
Kidney_EX_mal_L(e)_[bcK]: Kidney mal L(e) [bcK] | L-Malic acid [extracellular space] => L-Malic acid [bcK] | several | - | - | -
Kidney_EX_malt(e)_[bcK]: Kidney malt(e) [bcK] | D-Maltose [extracellular space] => D-Maltose [bcK] | several | - | - | -